Bacterial secretion system - Paenibacillus sp. S02
KEGG pathway pasz03070
Organism: Paenibacillus sp. S02 (Prokaryotes > Bacteria > Bacilli > Paenibacillus)
Derived from the reference map by orthology, which does not show that the pathway is active here.
Only part of this genome's gene assignments is listed here.
Class: Environmental Information Processing > Membrane transport

Gram-negative bacteria secrete a wide range of proteins whose functions include biogenesis of organelles, such as pilli and flagella, nutrient acquisition, virulence, and efflux of drugs and other toxins. Six distinct secretion systems have been shown to mediate protein export through the inner and outer membranes of Gram-negative bacteria. These pathways are highly conserved throughout the Gram-negative bacterial species. In Gram-positive bacteria, secreted proteins are commonly translocated across the single membrane by the Sec pathway or the two-arginine (Tat) pathway.

## Genes
secE (KAI36_04768): preprotein translocase subunit SecE [K03073]
secDF_1 (KAI36_04049): preprotein translocase subunit SecF [K03074]
secG (KAI36_00198): preprotein translocase subunit SecG [K03075]
secY (KAI36_04734): preprotein translocase subunit SecY [K03076]
ffh (KAI36_01999): signal recognition particle subunit SRP54 [K03106; EC 3.6.5.4]
ftsY_1 (KAI36_01996): fused signal recognition particle receptor [K03110]
tatA (KAI36_01260): sec-independent protein translocase protein TatA [K03116]
tatC2 (KAI36_01261): sec-independent protein translocase protein TatC [K03118]
yajC (KAI36_04055): preprotein translocase subunit YajC [K03210]
misCB (KAI36_02345): YidC/Oxa1 family membrane protein insertase [K03217]
yidC (KAI36_05434): YidC/Oxa1 family membrane protein insertase [K03217]
secDF_2 (KAI36_04050): SecD/SecF fusion protein [K12257]
